A KEGG organism pathway
Organism: Streptococcus suis TL13 (serotype 16) (Prokaryotes > Bacteria > Bacilli > Streptococcus)
Derived from the reference map by orthology, which does not show that the pathway is active here.

Reaction sequence 1
(1) ADP => dADP. dADP + Thioredoxin disulfide + H2O <=> Thioredoxin + ADP (R02017, EC 1.17.4.1). Catalysed by ribonucleoside-diphosphate reductase alpha chain: TL13_0763; ribonucleoside-diphosphate reductase beta chain: nrdF (TL13_0762).
(2) dADP <=> dATP. ATP + dADP <=> ADP + dATP (R01137, EC 2.7.4.6). Catalysed by nucleoside-diphosphate kinase: ndk (TL13_0977).
(3) New starting compound: GDP => dGDP. dGDP + Thioredoxin disulfide + H2O <=> GDP + Thioredoxin (R02019, EC 1.17.4.1). Catalysed by ribonucleoside-diphosphate reductase alpha chain: TL13_0763; ribonucleoside-diphosphate reductase beta chain: nrdF.
(4) dGDP <=> dGTP. ATP + dGDP <=> ADP + dGTP (R01857, EC 2.7.4.6). Catalysed by nucleoside-diphosphate kinase: ndk.
(5) New starting compound: CDP => dCDP. dCDP + Thioredoxin disulfide + H2O <=> Thioredoxin + CDP (R02024, EC 1.17.4.1). Catalysed by ribonucleoside-diphosphate reductase alpha chain: TL13_0763; ribonucleoside-diphosphate reductase beta chain: nrdF.
(6) dCDP <=> dCTP. ATP + dCDP <=> ADP + dCTP (R02326, EC 2.7.4.6). Catalysed by nucleoside-diphosphate kinase: ndk.
(7) New starting compound: UDP <=> dUDP. dUDP + Thioredoxin disulfide + H2O <=> Thioredoxin + UDP (R02018, EC 1.17.4.1). Catalysed by ribonucleoside-diphosphate reductase alpha chain: TL13_0763; ribonucleoside-diphosphate reductase beta chain: nrdF.
(8) dUDP <=> dUTP. ATP + dUDP <=> ADP + dUTP (R02331, EC 2.7.4.6). Catalysed by nucleoside-diphosphate kinase: ndk.

Reaction sequence 2
(1) UDP <=> dUDP. Reaction R02018 (TL13_0763, nrdF), as in step 7 of reaction sequence 1.
(2) dUDP <=> dUTP. Reaction R02331 (ndk), as in step 8 of reaction sequence 1.
(3) dUTP => dUMP. dUTP + H2O <=> dUMP + Diphosphate (R02100, EC 3.6.1.23). Catalysed by dUTP diphosphatase: dut (TL13_1837).
(4) dUMP => dTMP. dUMP + 5,10-Methylenetetrahydrofolate <=> Dihydrofolate + dTMP (R02101, EC 2.1.1.45). Catalysed by thymidylate synthase: thyA (TL13_0982).
(5) dTMP => dTDP. ATP + dTMP <=> ADP + dTDP (R02094, EC 2.7.4.9). Catalysed by dTMP kinase: tmk (TL13_1118).
(6) dTDP <=> dTTP. ATP + dTDP <=> ADP + dTTP (R02093, EC 2.7.4.6). Catalysed by nucleoside-diphosphate kinase: ndk.

Reaction sequence 3
(1) IMP => Xanthosine 5'-phosphate. IMP + NAD+ + H2O <=> Xanthosine 5'-phosphate + NADH + H+ (R01130, EC 1.1.1.205). Catalysed by IMP dehydrogenase: guaF (TL13_1985).
(2) Xanthosine 5'-phosphate => GMP. ATP + Xanthosine 5'-phosphate + Ammonia <=> AMP + Diphosphate + GMP (R01230, EC 6.3.5.2). Catalysed by GMP synthase (glutamine-hydrolysing): guaA (TL13_0958). Alternatively: ATP + Xanthosine 5'-phosphate + L-Glutamine + H2O <=> AMP + Diphosphate + GMP + L-Glutamate (R01231, EC 6.3.5.2). Catalysed by GMP synthase (glutamine-hydrolysing): guaA.
(3) GMP <=> GDP. ATP + GMP <=> ADP + GDP (R00332, EC 2.7.4.8). Catalysed by guanylate kinase: gmk (TL13_0445).
(4) GDP <=> GTP. ATP + GDP <=> ADP + GTP (R00330, EC 2.7.4.6). Catalysed by nucleoside-diphosphate kinase: ndk.

Reaction sequence 4
(1) UMP <=> UDP. ATP + UMP <=> ADP + UDP (R00158, EC 2.7.4.22). Catalysed by uridylate kinase: pyrH (TL13_0670).
(2) UDP <=> UTP. ATP + UDP <=> ADP + UTP (R00156, EC 2.7.4.6). Catalysed by nucleoside-diphosphate kinase: ndk.
(3) UTP => CTP. ATP + UTP + Ammonia <=> ADP + Orthophosphate + CTP (R00571, EC 6.3.4.2). Catalysed by CTP synthase: pyrG (TL13_0371). Alternatively: ATP + UTP + L-Glutamine + H2O <=> ADP + Orthophosphate + CTP + L-Glutamate (R00573, EC 6.3.4.2). Catalysed by CTP synthase: pyrG.
(4) CTP <=> CDP. ATP + CDP <=> ADP + CTP (R00570, EC 2.7.4.6). Catalysed by nucleoside-diphosphate kinase: ndk.

Reaction sequence 5
(1) IMP => N6-(1,2-Dicarboxyethyl)-AMP. GTP + IMP + L-Aspartate <=> GDP + Orthophosphate + N6-(1,2-Dicarboxyethyl)-AMP (R01135, EC 6.3.4.4). Catalysed by adenylosuccinate synthase: purA (TL13_1772).
(2) N6-(1,2-Dicarboxyethyl)-AMP => AMP. N6-(1,2-Dicarboxyethyl)-AMP <=> Fumarate + AMP (R01083, EC 4.3.2.2). Catalysed by adenylosuccinate lyase: purB (TL13_0056).
(3) AMP <=> ADP. ATP + AMP <=> 2 ADP (R00127, EC 2.7.4.3). Catalysed by adenylate kinase: TL13_0106.
(4) ADP <=> ATP. ATP + NDP <=> ADP + Nucleoside triphosphate (R00331, EC 2.7.4.6). Catalysed by nucleoside-diphosphate kinase: ndk.

Reaction sequence 6 (genes listed for only part of it)
(1) AMP => IMP. Reaction R00181. No gene is listed for this step.
(2) IMP => Inosine. IMP + H2O <=> Inosine + Orthophosphate (R01126, EC 3.1.3.5). Catalysed by 5'-nucleotidase: sntC (TL13_1347); 2',3'-cyclic-nucleotide 2'-phosphodiesterase / 3'-nucleotidase / 5'-nucleotidase: sntC (TL13_0921); 5'-nucleotidase / UDP-sugar diphosphatase: TL13_1916.
(3) From the substrate of step 1: AMP => Adenosine. AMP + H2O <=> Adenosine + Orthophosphate (R00183, EC 3.1.3.5). Catalysed by 5'-nucleotidase: sntC; 2',3'-cyclic-nucleotide 2'-phosphodiesterase / 3'-nucleotidase / 5'-nucleotidase: sntC; 5'-nucleotidase / UDP-sugar diphosphatase: TL13_1916.
(4) Adenosine => Inosine. Adenosine + H2O <=> Inosine + Ammonia (R01560, EC 3.5.4.4). Catalysed by adenosine deaminase: TL13_1233.
(5) Inosine <=> Hypoxanthine. Inosine + Orthophosphate <=> Hypoxanthine + alpha-D-Ribose 1-phosphate (R01863, EC 2.4.2.1). Catalysed by purine-nucleoside phosphorylase: punA (TL13_1256); purine-nucleoside phosphorylase: deoD (TL13_1255).
(6) Hypoxanthine => Xanthine. Reaction R01768 or R01769. No gene is listed for this step.
(7) Xanthine => Urate. Reaction R02103 or R02107. No gene is listed for this step.

Reaction sequence 7 (genes listed for only part of it)
(1) GMP => Guanosine. GMP + H2O <=> Guanosine + Orthophosphate (R01227, EC 3.1.3.5). Catalysed by 5'-nucleotidase: sntC; 2',3'-cyclic-nucleotide 2'-phosphodiesterase / 3'-nucleotidase / 5'-nucleotidase: sntC; 5'-nucleotidase / UDP-sugar diphosphatase: TL13_1916.
(2) Guanosine <=> Guanine. Guanosine + Orthophosphate <=> Guanine + alpha-D-Ribose 1-phosphate (R02147, EC 2.4.2.1). Catalysed by purine-nucleoside phosphorylase: punA; purine-nucleoside phosphorylase: deoD.
(3) Guanine => Xanthine. Reaction R01676. No gene is listed for this step.
(4) Xanthine => Urate. Reaction R02103 or R02107. No gene is listed for this step.

Further reactions
- Adenine <=> AMP. AMP + Diphosphate <=> Adenine + 5-Phospho-alpha-D-ribose 1-diphosphate (R00190, EC 2.4.2.7). Catalysed by adenine phosphoribosyltransferase: apt (TL13_0689).
- Hypoxanthine => IMP. IMP + Diphosphate <=> Hypoxanthine + 5-Phospho-alpha-D-ribose 1-diphosphate (R01132, EC 2.4.2.8). Catalysed by hypoxanthine phosphoribosyltransferase: hpt (TL13_0014).
- GMP => IMP. IMP + Ammonia + NADP+ <=> GMP + NADPH + H+ (R01134, EC 1.7.1.7). Catalysed by GMP reductase: TL13_0999.
- dGTP => Deoxyguanosine. dGTP + H2O <=> Deoxyguanosine + Triphosphate (R01856, EC 3.1.5.1). Catalysed by dGTPase: TL13_0393.
- dGMP => Deoxyguanosine. dGMP + H2O <=> Deoxyguanosine + Orthophosphate (R01968, EC 3.1.3.5). Catalysed by 5'-nucleotidase: sntC; 2',3'-cyclic-nucleotide 2'-phosphodiesterase / 3'-nucleotidase / 5'-nucleotidase: sntC; 5'-nucleotidase / UDP-sugar diphosphatase: TL13_1916.
- Deoxyguanosine <=> Guanine. Deoxyguanosine + Orthophosphate <=> Guanine + 2-Deoxy-D-ribose 1-phosphate (R01969, EC 2.4.2.1). Catalysed by purine-nucleoside phosphorylase: punA; purine-nucleoside phosphorylase: deoD.
- Guanine => GMP. GMP + Diphosphate <=> Guanine + 5-Phospho-alpha-D-ribose 1-diphosphate (R01229, EC 2.4.2.22, 2.4.2.8). Catalysed by hypoxanthine phosphoribosyltransferase: hpt; xanthine phosphoribosyltransferase: TL13_1741.
- dGMP <=> dGDP. ATP + dGMP <=> ADP + dGDP (R02090, EC 2.7.4.8). Catalysed by guanylate kinase: gmk.
- Uracil => UMP. UMP + Diphosphate <=> Uracil + 5-Phospho-alpha-D-ribose 1-diphosphate (R00966, EC 2.4.2.9). Catalysed by uracil phosphoribosyltransferase: upp (TL13_1359); pyrimidine operon attenuation protein / uracil phosphoribosyltransferase: pyrR (TL13_1024).
- UMP => Uridine. UMP + H2O <=> Uridine + Orthophosphate (R00963, EC 3.1.3.5, 3.1.3.-). Catalysed by 5'-nucleotidase: sntC; 2',3'-cyclic-nucleotide 2'-phosphodiesterase / 3'-nucleotidase / 5'-nucleotidase: sntC; 5'-nucleotidase / UDP-sugar diphosphatase: TL13_1916; pyrimidine 5'-nucleotidase: TL13_1059.
- Uridine => UMP. ATP + Uridine <=> ADP + UMP (R00964, EC 2.7.1.48). Catalysed by uridine kinase: udk (TL13_1433).
- Uridine => UMP. GTP + Uridine <=> GDP + UMP (R00968, EC 2.7.1.48). Catalysed by uridine kinase: udk.
- Uridine <=> Uracil. Uridine + Orthophosphate <=> Uracil + alpha-D-Ribose 1-phosphate (R01876, EC 2.4.2.2). Catalysed by pyrimidine-nucleoside phosphorylase: deoA (TL13_0862).
- CMP => Cytidine. CMP + H2O <=> Cytidine + Orthophosphate (R00511, EC 3.1.3.5, 3.1.3.-). Catalysed by 5'-nucleotidase: sntC; 2',3'-cyclic-nucleotide 2'-phosphodiesterase / 3'-nucleotidase / 5'-nucleotidase: sntC; 5'-nucleotidase / UDP-sugar diphosphatase: TL13_1916; pyrimidine 5'-nucleotidase: TL13_1059.
- Cytidine => CMP. ATP + Cytidine <=> ADP + CMP (R00513, EC 2.7.1.48). Catalysed by uridine kinase: udk.
- CMP <=> CDP. ATP + CMP <=> ADP + CDP (R00512, EC 2.7.4.25). Catalysed by CMP/dCMP kinase: cmk (TL13_0719).
- Cytidine => CMP. GTP + Cytidine <=> GDP + CMP (R00517, EC 2.7.1.48). Catalysed by uridine kinase: udk.
- Cytidine => Uridine. Cytidine + H2O <=> Uridine + Ammonia (R01878, EC 3.5.4.5). Catalysed by cytidine deaminase: cdd (TL13_0864).
- Cytidine <=> Cytosine. Cytidine + Orthophosphate <=> Cytosine + alpha-D-Ribose 1-phosphate (R02296, EC 2.4.2.2). Catalysed by pyrimidine-nucleoside phosphorylase: deoA.
- dCMP => dUMP. dCMP + H2O <=> dUMP + Ammonia (R01663, EC 3.5.4.12). Catalysed by dCMP deaminase: comEB (TL13_1424).
- dUMP => dUDP. ATP + dUMP <=> ADP + dUDP (R02098, EC 2.7.4.9). Catalysed by dTMP kinase: tmk.
- dUMP => Deoxyuridine. dUMP + H2O <=> Deoxyuridine + Orthophosphate (R02102, EC 3.1.3.5, 3.1.3.-). Catalysed by 5'-nucleotidase: sntC; 2',3'-cyclic-nucleotide 2'-phosphodiesterase / 3'-nucleotidase / 5'-nucleotidase: sntC; 5'-nucleotidase / UDP-sugar diphosphatase: TL13_1916; pyrimidine 5'-nucleotidase: TL13_1059.
- Deoxyuridine => dUMP. ATP + Deoxyuridine <=> ADP + dUMP (R02099, EC 2.7.1.21). Catalysed by thymidine kinase: tdk (TL13_0973).
- dCMP => Deoxycytidine. dCMP + H2O <=> Deoxycytidine + Orthophosphate (R01664, EC 3.1.3.5, 3.1.3.-). Catalysed by 5'-nucleotidase: sntC; 2',3'-cyclic-nucleotide 2'-phosphodiesterase / 3'-nucleotidase / 5'-nucleotidase: sntC; 5'-nucleotidase / UDP-sugar diphosphatase: TL13_1916; pyrimidine 5'-nucleotidase: TL13_1059.
- dCMP <=> dCDP. ATP + dCMP <=> ADP + dCDP (R01665, EC 2.7.4.25). Catalysed by CMP/dCMP kinase: cmk.
- Deoxycytidine => Deoxyuridine. Deoxycytidine + H2O <=> Deoxyuridine + Ammonia (R02485, EC 3.5.4.5). Catalysed by cytidine deaminase: cdd.
- dTMP => Thymidine. dTMP + H2O <=> Thymidine + Orthophosphate (R01569, EC 3.1.3.5, 3.1.3.-). Catalysed by 5'-nucleotidase: sntC; 2',3'-cyclic-nucleotide 2'-phosphodiesterase / 3'-nucleotidase / 5'-nucleotidase: sntC; 5'-nucleotidase / UDP-sugar diphosphatase: TL13_1916; pyrimidine 5'-nucleotidase: TL13_1059.
- Thymidine => dTMP. ATP + Thymidine <=> ADP + dTMP (R01567, EC 2.7.1.21). Catalysed by thymidine kinase: tdk.
- Thymidine <=> Thymine. Thymidine + Orthophosphate <=> Thymine + 2-Deoxy-D-ribose 1-phosphate (R01570, EC 2.4.2.2). Catalysed by pyrimidine-nucleoside phosphorylase: deoA.
- dTTP => dTMP. dTTP + H2O <=> dTMP + Diphosphate (R11323, EC 3.6.1.-). Catalysed by nucleoside triphosphate pyrophosphatase: maf (TL13_0922).
- Adenosine <=> Adenine. Adenosine + Orthophosphate <=> Adenine + alpha-D-Ribose 1-phosphate (R01561, EC 2.4.2.1). Catalysed by purine-nucleoside phosphorylase: punA; purine-nucleoside phosphorylase: deoD.
- Xanthine => Xanthosine 5'-phosphate. Xanthosine 5'-phosphate + Diphosphate <=> Xanthine + 5-Phospho-alpha-D-ribose 1-diphosphate (R02142, EC 2.4.2.22, 2.4.2.8). Catalysed by hypoxanthine phosphoribosyltransferase: hpt; xanthine phosphoribosyltransferase: TL13_1741.
- Xanthosine 5'-phosphate => Xanthosine. Xanthosine 5'-phosphate + H2O <=> Xanthosine + Orthophosphate (R02719, EC 3.1.3.5). Catalysed by 5'-nucleotidase: sntC; 2',3'-cyclic-nucleotide 2'-phosphodiesterase / 3'-nucleotidase / 5'-nucleotidase: sntC; 5'-nucleotidase / UDP-sugar diphosphatase: TL13_1916.
- Xanthosine <=> Xanthine. Xanthosine + Orthophosphate <=> Xanthine + alpha-D-Ribose 1-phosphate (R02297, EC 2.4.2.1). Catalysed by purine-nucleoside phosphorylase: punA; purine-nucleoside phosphorylase: deoD.
- ATP => dATP. ATP + Formate <=> dATP + CO2 + H2O (R11634, EC 1.1.98.6). Catalysed by ribonucleoside-triphosphate reductase (formate): nrdD (TL13_1918).
- GTP => dGTP. GTP + Formate <=> dGTP + CO2 + H2O (R11633, EC 1.1.98.6). Catalysed by ribonucleoside-triphosphate reductase (formate): nrdD.
- UTP => UMP. UTP + H2O <=> UMP + Diphosphate (R00662, EC 3.6.1.-). Catalysed by nucleoside triphosphate pyrophosphatase: maf.
- UTP => dUTP. UTP + Formate <=> dUTP + CO2 + H2O (R11635, EC 1.1.98.6). Catalysed by ribonucleoside-triphosphate reductase (formate): nrdD.
- CTP => CMP. CTP + H2O <=> CMP + Diphosphate (R00515, EC 3.6.1.-). Catalysed by nucleoside triphosphate pyrophosphatase: maf.
- CTP => dCTP. CTP + Formate <=> dCTP + CO2 + H2O (R11636, EC 1.1.98.6). Catalysed by ribonucleoside-triphosphate reductase (formate): nrdD.
- XTP => Xanthosine 5'-phosphate. XTP + H2O <=> Xanthosine 5'-phosphate + Diphosphate (R02720, EC 3.6.1.66). Catalysed by XTP/dITP diphosphohydrolase: rdgB (TL13_1510).
- dIDP <=> dITP. ATP + dIDP <=> ADP + dITP (R03530, EC 2.7.4.6). Catalysed by nucleoside-diphosphate kinase: ndk.
- dITP => 2'-Deoxyinosine 5'-phosphate. dITP + H2O <=> 2'-Deoxyinosine 5'-phosphate + Diphosphate (R03531, EC 3.6.1.66). Catalysed by XTP/dITP diphosphohydrolase: rdgB.
- 2'-Deoxyinosine 5'-phosphate => Deoxyinosine. 2'-Deoxyinosine 5'-phosphate + H2O <=> Deoxyinosine + Orthophosphate (R12958, EC 3.1.3.5). Catalysed by 5'-nucleotidase: sntC; 2',3'-cyclic-nucleotide 2'-phosphodiesterase / 3'-nucleotidase / 5'-nucleotidase: sntC; 5'-nucleotidase / UDP-sugar diphosphatase: TL13_1916.
- Deoxyinosine <=> Hypoxanthine. Deoxyinosine + Orthophosphate <=> Hypoxanthine + 2-Deoxy-D-ribose 1-phosphate (R02748, EC 2.4.2.1). Catalysed by purine-nucleoside phosphorylase: punA; purine-nucleoside phosphorylase: deoD.
- IDP <=> ITP. ATP + IDP <=> ADP + ITP (R00722, EC 2.7.4.6). Catalysed by nucleoside-diphosphate kinase: ndk.
- dAMP <=> dADP. ATP + dAMP <=> ADP + dADP (R01547, EC 2.7.4.3). Catalysed by adenylate kinase: TL13_0106.
- dAMP => Deoxyadenosine. dAMP + H2O <=> Deoxyadenosine + Orthophosphate (R02088, EC 3.1.3.5). Catalysed by 5'-nucleotidase: sntC; 2',3'-cyclic-nucleotide 2'-phosphodiesterase / 3'-nucleotidase / 5'-nucleotidase: sntC; 5'-nucleotidase / UDP-sugar diphosphatase: TL13_1916.
- Deoxyadenosine => Deoxyinosine. Deoxyadenosine + H2O <=> Deoxyinosine + Ammonia (R02556, EC 3.5.4.4). Catalysed by adenosine deaminase: TL13_1233.
- Deoxyadenosine <=> Adenine. Deoxyadenosine + Orthophosphate <=> Adenine + 2-Deoxy-D-ribose 1-phosphate (R02557, EC 2.4.2.1). Catalysed by purine-nucleoside phosphorylase: punA; purine-nucleoside phosphorylase: deoD.

The pathway described above: Nucleotide metabolism - Streptococcus suis TL13 (serotype 16)
KEGG pathway ssut01232
Class: Pathway map

Modules complete in this genome
- Adenine ribonucleotide biosynthesis, IMP => ADP,ATP (M00049)
- Guanine ribonucleotide biosynthesis, IMP => GDP,GTP (M00050)
- Pyrimidine ribonucleotide biosynthesis, UMP => UDP/UTP,CDP/CTP (M00052)
- Deoxyribonucleotide biosynthesis, ADP/GDP/CDP/UDP => dATP/dGTP/dCTP/dUTP (M00053)
- Pyrimidine deoxyribonucleotide biosynthesis, UDP => dTTP (M00938)
